Geraniol degradation in Lachnospiraceae bacterium JC7
Subsystem of Lachnospiraceae_bacterium_JC7_SEED_model (LuisSoares/MMinte), a genome-scale metabolic model of Lachnospiraceae bacterium JC7. It holds 3 reactions and 2 genes.
The model file names no subsystems; reactions are grouped by the subsystem or pathway that their identifiers have in BiGG, VMH, KEGG or MetaCyc, so a group may be only a fragment of its pathway.

reaction | equation | compartment | EC | gene rule | PMID
rxn07875 | H2O + NAD + Geranial ⇌ NADH + 2 H+ + Geranic acid | cytosol_0 | 1.2.1.-, 1.2.1.86 | fig|1165092.3.peg.1655 or RefSeq.1165092.3.ALYD01000016.CDS.25801.26883.rev | -
rxn07876 | H2O + NAD + (R)-(+)-Citronellal ⇌ NADH + 2 H+ + Citronellate | cytosol_0 | 1.2.1.- | fig|1165092.3.peg.1655 or RefSeq.1165092.3.ALYD01000016.CDS.25801.26883.rev | -
rxn07885 | H2O + NAD + (S)-(-)-Citronellal ⇌ NADH + 2 H+ + Citronellate | cytosol_0 | 1.2.1.- | fig|1165092.3.peg.1655 or RefSeq.1165092.3.ALYD01000016.CDS.25801.26883.rev | -